One subsystem of AGORA 1.03 Clostridium botulinum A str. ATCC 3502, a genome-scale metabolic model of Clostridium botulinum A str. ATCC 3502: 13 reactions and 16 genes.

- ATP + 2-deoxy-D-ribose => 2-deoxy-D-ribose 5-phosphate(2-) + ADP + H+ in the cytosol. Deoxyribokinase (EC 2.7.1.15), encoded by g.1398.peg.755.
- 2-deoxy-D-ribose 5-phosphate(2-) <=> acetaldehyde + Glyceraldehyde 3-phosphate in the cytosol. 2-Deoxy-D-ribose-5-phosphate acetaldehyde-lyase, encoded by g.1398.peg.464.
- 2-Dehydro-3-deoxy-D-gluconate 6-phosphate <=> Glyceraldehyde 3-phosphate + pyruvate in the cytosol. 2-dehydro-3-deoxy-D-gluconate-6-phosphate, encoded by g.1398.peg.2355 and g.1398.peg.2355.
- Glyceraldehyde 3-phosphate + Sedoheptulose 7-phosphate <=> D-Erythrose 4-phosphate + D-Fructose 6-phosphate in the cytosol. Transaldolase (EC 2.2.1.2), encoded by g.1398.peg.2707 or g.1398.peg.1562 or g.1398.peg.525.
- Sedoheptulose 1,7-bisphosphate <=> Dihydroxyacetone phosphate + D-Erythrose 4-phosphate in the cytosol. Sedoheptulose 1,7-bisphosphate D-glyceraldehyde-3-phosphate-lyase (EC 4.1.2, 4.1.2.13), encoded by g.1398.peg.1886.
- D-Erythrose 4-phosphate + D-xylulose 5-phosphate(2-) <=> D-Fructose 6-phosphate + Glyceraldehyde 3-phosphate in the cytosol. Transketolase (EC 2.2.1.1), encoded by g.1398.peg.2508 or g.1398.peg.2797.
- alpha-D-Ribose 5-phosphate + D-xylulose 5-phosphate(2-) <=> Glyceraldehyde 3-phosphate + Sedoheptulose 7-phosphate in the cytosol. Transketolase (EC 2.2.1.1), encoded by g.1398.peg.2508 or g.1398.peg.2797.
- ATP + Sedoheptulose 7-phosphate => ADP + H+ + Sedoheptulose 1,7-bisphosphate in the cytosol. ATPSedoheptulose 7-phosphate 1-phosphotransferase (EC 2.7.1, 2.7.1.11), encoded by g.1398.peg.2330.
- ATP + D-ribose => ADP + H+ + alpha-D-Ribose 5-phosphate in the cytosol. Ribokinase (EC 2.7.1.15), encoded by g.1398.peg.755.
- ATP + alpha-D-Ribose 5-phosphate <=> AMP + H+ + 5-Phospho-alpha-D-ribose 1-diphosphate in the cytosol. Phosphoribosylpyrophosphate Synthetase (EC 2.7.6.1), encoded by g.1398.peg.2441.
- alpha-D-Ribose 5-phosphate <=> D-ribulose 5-phosphate(2-) in the cytosol. Ribose-5-Phosphate Isomerase (EC 5.3.1.6), encoded by g.1398.peg.991.
- D-ribulose 5-phosphate(2-) <=> D-xylulose 5-phosphate(2-) in the cytosol. Ribulose 5-Phosphate 3-Epimerase (EC 5.1.3.1), encoded by g.1398.peg.1063 or g.1398.peg.1107.
- ATP + D-ribulose => ADP + H+ + D-ribulose 5-phosphate(2-) in the cytosol. D-Ribulokinase, encoded by g.1398.peg.1928 or g.1398.peg.3111.

Subsystem: Pentose phosphate pathway